Fatty acid metabolism in an organism or community that the file does not name
Subsystem of Model Exported from COBRA Toolbox (emilpaulitz/PCM), a genome-scale metabolic model of an organism or community that the file does not name. It holds 4 reactions and 2 genes.

reaction | equation | compartment | EC | gene rule | PMID
malonyl-CoA:[acyl-carrier-protein] S-malonyltransferase | [FA0705] CoA 3:1;O2 [Malonyl-Coenzyme A] + holo-[acyl-carrier-protein] -> Malonyl-acyl-carrier-protein + CoA | chloroplast | 2.3.1.39, 2.3.1.85, 2.3.1.86, 2.3.1.- | ATSus_1_2G29300 | -
malonyl-CoA:[acyl-carrier-protein] S-malonyltransferase (reversible) | Malonyl-acyl-carrier-protein + CoA -> [FA0705] CoA 3:1;O2 [Malonyl-Coenzyme A] + holo-[acyl-carrier-protein] | chloroplast | 2.3.1.39, 2.3.1.85, 2.3.1.86, 2.3.1.- | ATSus_1_2G29300 | -
Acyl-[acyl-carrier-protein]:malonyl-[acyl-carrier-protein] C-acyltransferase (decarboxylating) (reversible) | [FA0706] 4:0-acp [Acetoacetyl-(acyl-carrier-protein)] + holo-[acyl-carrier-protein] + CO2, carbon dioxide -> H+, proton + Malonyl-acyl-carrier-protein + Acetyl-[acyl-carrier protein] | chloroplast | - | ATSus_1_5G45410 | -
Acyl-[acyl-carrier-protein]:malonyl-[acyl-carrier-protein] C-acyltransferase (decarboxylating) | H+, proton + Malonyl-acyl-carrier-protein + Acetyl-[acyl-carrier protein] -> [FA0706] 4:0-acp [Acetoacetyl-(acyl-carrier-protein)] + holo-[acyl-carrier-protein] + CO2, carbon dioxide | chloroplast | - | ATSus_1_5G45410 | -

Genes: ATSus_1_2G29300, ATSus_1_5G45410